Reactions with no subsystem in an organism or community that the file does not name
Subsystem of SsalmonicidaATCC50377 (maureencarey/paradigm), a genome-scale metabolic model of an organism or community that the file does not name. It holds 65 reactions and 28 genes.

1. F4H2O
   2 Coenzyme ferredoxin 420-2 (reduced) + O2 => 2 Coenzyme ferredoxin 420-2 (oxidized) + 2 H2O  (cytosol)
   Genes: SS50377_15013-t26_1-p1

2. NADH oxidase (NOX), EC 1.6.3.1, 1.6.3.3
   H+ + Nicotinamide adenine dinucleotide - reduced + O2 => Hydrogen peroxide + Nicotinamide adenine dinucleotide  (cytosol)
   Genes: SS50377_15333-t26_1-p1 and SS50377_15333-t26_1-p1

3. Transketolase 2 (TKT2hc)
   D-Erythrose 4-phosphate + D-Xylulose 5-phosphate => Beta-D-Fructose 6-phosphate + Glyceraldehyde 3-phosphate  (cytosol)
   Genes: SS50377_13486-t26_1-p1

4. Phosphofructokinase (PFKhc)
   ATP + Beta-D-Fructose 6-phosphate => ADP + Beta-D-Fructose 1,6-bisphosphate + H+  (cytosol)
   Genes: SS50377_14240-t26_1-p1

5. Phosphoethanolamine lipid IVa transport via vector periplasm to extracellular (ENLIPIDAt1exc)
   Periplasmic lipid A binding protein + 1' Phosphoethanolamin lipidIVa => 1' Phosphoethanolamin lipidIVa  (extracellular space)
   Genes: SS50377_14480-t26_1-p1

6. 3-oxoacyl-[acyl-carrier-protein] reductase ((11Z)-n-C18:1) (3OAR181_1c)
   3-oxo-cis-vacc-11-enoyl-[acyl-carrier protein] + Nicotinamide adenine dinucleotide phosphate - reduced => (R)-3-hydroxy-cis-vacc-11-enoyl-[acyl-carrier protein] + Nicotinamide adenine dinucleotide phosphate  (cytosol)
   Genes: SS50377_18628-t26_1-p1

7. 3-oxoacyl-[acyl-carrier-protein] synthase (n-C12:0) (3OAS120_1c)
   Decanoyl-ACP (n-C10:0ACP) + Malonyl-[acyl-carrier protein] => 3-Oxododecanoyl-[acyl-carrier protein] + Acyl carrier protein + CO2  (cytosol)
   Genes: SS50377_18628-t26_1-p1

8. Long-chain-fatty-acid-[acyl-carrier-protein] ligase (18:1(11Z)) (AACPS5_1c)
   Acyl carrier protein + ATP + Octadecenoate (n-C18:1) => AMP + H+ + Cis-octadec-11-enoyl-[acyl-carrier protein] (n-C18:1) + Diphosphate  (cytosol)
   Genes: SS50377_12250-t26_1-p1

9. Long-chain-fatty-acid-[acyl-carrier-protein] ligase (18:1(9Z)) (AACP1819ZSc)
   Acyl carrier protein + ATP + Octadecenoate (18:1(9Z)) => AMP + H+ + Cis-octadec-9-enoyl-[acyl-carrier protein] ((9Z)-n-C18:1) + Diphosphate  (cytosol)
   Genes: SS50377_12250-t26_1-p1

10. Long-chain-fatty-acid-[acyl-carrier-protein] ligase (14:0) (AACPS1_1c)
   Acyl carrier protein + ATP + Tetradecanoate (n-C14:0) => AMP + H+ + Myristoyl-ACP (n-C14:0ACP) + Diphosphate  (cytosol)
   Genes: SS50377_12250-t26_1-p1

11. 3-oxoacyl-[acyl-carrier-protein] synthase (n-C16:0) (3OAS160_1c)
   Malonyl-[acyl-carrier protein] + Myristoyl-ACP (n-C14:0ACP) => 3-Oxohexadecanoyl-[acyl-carrier protein] + Acyl carrier protein + CO2  (cytosol)
   Genes: SS50377_18628-t26_1-p1

12. Long-chain-fatty-acid-[acyl-carrier-protein] ligase (16:0) (AACPS3_1c)
   Acyl carrier protein + ATP + Hexadecanoate (n-C16:0) => AMP + H+ + Palmitoyl-ACP (n-C16:0ACP) + Diphosphate  (cytosol)
   Genes: SS50377_12250-t26_1-p1

13. 3-oxoacyl-[acyl-carrier-protein] synthase (n-C18:0) (3OAS180_1c)
   Malonyl-[acyl-carrier protein] + Palmitoyl-ACP (n-C16:0ACP) => 3-Oxooctadecanoyl-[acyl-carrier protein] + Acyl carrier protein + CO2  (cytosol)
   Genes: SS50377_18628-t26_1-p1

14. Long-chain-fatty-acid-[acyl-carrier-protein] ligase (18:0) (AACPS6_1c)
   Acyl carrier protein + ATP + Octadecanoate (n-C18:0) => AMP + H+ + Octadecanoyl-ACP (n-C18:0ACP) + Diphosphate  (cytosol)
   Genes: SS50377_12250-t26_1-p1

15. Long-chain-fatty-acid-[acyl-carrier-protein] ligase (16:1(9Z)) (AACPS4_1c)
   Acyl carrier protein + ATP + Hexadecenoate (n-C16:1) => AMP + H+ + Cis-hexadec-9-enoyl-[acyl-carrier protein] (n-C16:1) + Diphosphate  (cytosol)
   Genes: SS50377_12250-t26_1-p1

16. Phosphoglycerate kinase, chloroplast (PGKhc)
   3-Phospho-D-glyceroyl phosphate + ADP => 3-Phospho-D-glycerate + ATP  (cytosol)
   Genes: SS50377_11033-t26_1-p1

17. Phosphoglycerate mutase, flagellar (PGMfc)
   3-Phospho-D-glycerate => D-Glycerate 2-phosphate  (cytosol)
   Genes: SS50377_15192-t26_1-p1

18. Phosphoglycerate mutase, mitochondria (PGMmc)
   3-Phospho-D-glycerate => D-Glycerate 2-phosphate  (cytosol)
   Genes: SS50377_15192-t26_1-p1

19. Beta-ketoacyl-ACP synthase (KAS14_1c)
   Acetyl-ACP + Malonyl-[acyl-carrier protein] => Acyl carrier protein + Acetoacetyl-ACP + CO2  (cytosol)
   Genes: SS50377_18628-t26_1-p1

20. 3-oxoacyl-[acyl-carrier-protein] reductase (n-C4:0) (3OAR40_1c)
   Acetoacetyl-ACP + H+ + Nicotinamide adenine dinucleotide phosphate - reduced => (R)-3-Hydroxybutanoyl-[acyl-carrier protein] + Nicotinamide adenine dinucleotide phosphate  (cytosol)
   Genes: SS50377_18628-t26_1-p1

21. Methionine adenosyltransferase, mitochondria (MATmc)
   ATP + H2O + L-Methionine => S-Adenosyl-L-methionine + H+ + Phosphate + Diphosphate  (cytosol)
   Genes: SS50377_17592-t26_1-p1

22. OHPHM6n (OHPHM6nc)
   2-Octaprenyl-6-hydroxyphenol (5 repeating units) + S-Adenosyl-L-methionine => 2-Octaprenyl-6-methoxyphenol (5 repeating units) + S-Adenosyl-L-homocysteine + H+  (cytosol)
   Genes: SS50377_13060-t26_1-p1

23. ATP:dGDP phosphotransferase, mitochondria (ATDGDmc)
   ATP + DGDP + H+ => ADP + DGTP  (cytosol)
   Genes: SS50377_16834-t26_1-p1

24. 3-oxoacyl-[acyl-carrier-protein] synthase (n-C10:0) (3OAS100_1c)
   Malonyl-[acyl-carrier protein] + Octanoyl-ACP (n-C8:0ACP) => 3-Oxodecanoyl-[acyl-carrier protein] + Acyl carrier protein + CO2  (cytosol)
   Genes: SS50377_18628-t26_1-p1

25. L-lactate dehydrogenase (cytochrome) (LLDH_ferr_mc)
   2 Ferricytochrome c + L-Lactate => 2 Ferrocytochrome c C42H53FeN8O6S2 + 2 H+ + Pyruvate  (cytosol)
   Genes: SS50377_13372-t26_1-p1

26. Pyruvate synthase (PYRShic)
   Coenzyme A + 2 Oxidized ferredoxin + 3 H+ + Pyruvate => Acetyl-CoA + CO2 + 2 Reduced ferredoxin  (cytosol)
   Genes: SS50377_15961-t26_1-p1

27. Acetyl-CoA:glycine C-acetyltransferase (GLYATxc)
   Acetyl-CoA + Glycine => L-2-Amino-3-oxobutanoate + Coenzyme A + H+  (cytosol)
   Genes: SS50377_12195-t26_1-p1

28. 3-oxoacyl-[acyl-carrier-protein] synthase (n-C6:0) (3OAS60_1c)
   Butyryl-ACP (n-C4:0ACP) + Malonyl-[acyl-carrier protein] => 3-Oxohexanoyl-[acyl-carrier protein] + Acyl carrier protein + CO2  (cytosol)
   Genes: SS50377_18628-t26_1-p1

29. 3-oxoacyl-[acyl-carrier-protein] synthase (n-C8:0) (3OAS80_1c)
   Hexanoyl-ACP (n-C6:0ACP) + Malonyl-[acyl-carrier protein] => 3-Oxooctanoyl-[acyl-carrier protein] + Acyl carrier protein + CO2  (cytosol)
   Genes: SS50377_18628-t26_1-p1

30. Butanal:NAD+ oxidoreductase (CoA-acylating), chloroplast (BNORhc)
   Butanal + Coenzyme A + Nicotinamide adenine dinucleotide => Butanoyl-CoA + H+ + Nicotinamide adenine dinucleotide - reduced  (cytosol)
   Genes: SS50377_16326-t26_1-p1

31. Deoxyhypusine synthase  cytosolicmitochondrial (DXHPScmc)
   H2O + Ubiquinone 6 + Spermidine => 1 3 Diaminopropane + 4-Aminobutanal + Ubiquinol 6  (cytosol)
   Genes: SS50377_16963-t26_1-p1

32. ATP:GDP phosphotransferase, mitochondria (ATGDmc)
   ATP + GDP + H+ => ADP + GTP  (cytosol)
   Genes: SS50377_16834-t26_1-p1

33. Starch synthase (300 glc units) (chloroplast) (STARCH300Sc)
   300 ADPglucose + H2O => 300 ADP + 300 H+ + Starch n=300 repeat units (80 repeat units amylose, 220 repeat units amylopectin, corresponds to maize starch)  (cytosol)
   Genes: SS50377_14945-t26_1-p1

34. Degradation of starch300 by phosphorylase, amylase, dextrinase, maltase (chloroplast), 1:5 glc-A:g1p (dark-dep rxn) (STARCH300DEGR2Ac)
   49 H2O + 250 Phosphate + Starch n=300 repeat units (80 repeat units amylose, 220 repeat units amylopectin, corresponds to maize starch) => 50 Alpha-D-glucose + 250 D-Glucose 1-phosphate  (cytosol)
   Genes: (SS50377_10547-t26_1-p1 and SS50377_14945-t26_1-p1) or SS50377_10547-t26_1-p1

35. Degradation of starch300 by phosphorylase, amylase, dextrinase, maltase (chloroplast), 1:3 glc-A:g1p (light-dep rxn) (STARCH300DEGRAc)
   74 H2O + 225 Phosphate + Starch n=300 repeat units (80 repeat units amylose, 220 repeat units amylopectin, corresponds to maize starch) => 75 Alpha-D-glucose + 225 D-Glucose 1-phosphate  (cytosol)
   Genes: (SS50377_10547-t26_1-p1 and SS50377_14945-t26_1-p1) or SS50377_10547-t26_1-p1

36. Degradation of starch300 by phosphorylase, amylase, dextrinase, maltase (chloroplast), 1:3 glc-B:g1p (light-dep rxn) (STARCH300DEGRBc)
   74 H2O + 225 Phosphate + Starch n=300 repeat units (80 repeat units amylose, 220 repeat units amylopectin, corresponds to maize starch) => 225 D-Glucose 1-phosphate + 75 D-Glucose  (cytosol)
   Genes: (SS50377_10547-t26_1-p1 and SS50377_14945-t26_1-p1) or SS50377_10547-t26_1-p1

37. Degradation of starch300 by phosphorylase, amylase, dextrinase, maltase (chloroplast), 1:5 glc-B:g1p (dark-dep rxn) (STARCH300DEGR2Bc)
   49 H2O + 250 Phosphate + Starch n=300 repeat units (80 repeat units amylose, 220 repeat units amylopectin, corresponds to maize starch) => 250 D-Glucose 1-phosphate + 50 D-Glucose  (cytosol)
   Genes: (SS50377_10547-t26_1-p1 and SS50377_14945-t26_1-p1) or SS50377_10547-t26_1-p1

38. Chlorophyllide a transport via ABC system, thylakoid lumen (CHLDA2tuc)
   ATP + H2O => ADP + Chlorophyllide a + H+ + Phosphate  (cytosol)
   Genes: SS50377_16376-t26_1-p1

39. Chlorophyllide a transport via ABC system, thylakoid lumen (CHLDA1tuc)
   ATP + Chlorophyllide a + H2O => ADP + H+ + Phosphate  (cytosol)
   Genes: SS50377_16376-t26_1-p1

40. Alcohol dehydrogenase (ethanol, NADP), chloroplast (ALCDH_nadp_hic)
   Acetaldehyde + H+ + Nicotinamide adenine dinucleotide phosphate - reduced => Ethanol + Nicotinamide adenine dinucleotide phosphate  (cytosol)
   Genes: SS50377_13549-t26_1-p1

41. L-Lactate dehydrogenase (ferricytochrome) (LLDH_ferr_xc)
   2 Ferricytochrome c + L-Lactate => 2 Ferrocytochrome c C42H53FeN8O6S2 + 2 H+ + Pyruvate  (cytosol)
   Genes: SS50377_13372-t26_1-p1

42. Malate dehydrogenase (NADP+) (MDH_nadp_hic)
   H+ + Nicotinamide adenine dinucleotide phosphate - reduced + Oxaloacetate => L-Malate + Nicotinamide adenine dinucleotide phosphate  (cytosol)
   Genes: SS50377_15717-t26_1-p1

43. Phosphatidylserine decarboxylase  yeast specific  mitochondrial (PSERDm_SCc)
   H+ + 0.01 Phosphatidylserine yeast specific => CO2 + 0.01 Phosphatidylethanolamine yeast specific  (cytosol)
   Genes: SS50377_12786-t26_1-p1

44. Retinol saturase (RETINOLSATc)
   H+ + Nicotinamide adenine dinucleotide phosphate - reduced + All-trans-Retinol => All-trans-13,14-Dihydroretinol + Nicotinamide adenine dinucleotide phosphate  (cytosol)
   Genes: SS50377_15222-t26_1-p1

45. Asparaginase (ASPSEc)
   L-Asparagine + H2O + H+ => L-Aspartate + Ammonium  (cytosol)
   Genes: SS50377_12024-t26_1-p1

46. generic_biomass
   0.1364 L-Alanine + 0.1349 L-Arginine + 0.6245 L-Asparagine + 0.2994 L-Aspartate + 60.01 ATP + 0.0674 L-Cysteine + 0.1353 L-Glutamine + 0.3505 L-Glutamate + 0.1827 Glycine + 0.1063 L-Histidine + 0.3566 L-Isoleucine + 0.3405 L-Leucine + 0.5124 L-Lysine + 0.1019 L-Methionine + 0.1823 L-Phenylalanine + 0.1085 L-Proline + 0.3055 L-Serine + 0.2045 L-Threonine + 0.02095 L-Tryptophan + 0.1379 L-Tyrosine + 0.203 L-Valine => 59.81 ADP + biomass + 59.81 H+ + 59.806 Phosphate  (cytosol)

47. Dolichyl-diphosphooligosaccharide-protein glycotransferase (DOLASNTc)
   Asn X Ser FSLASH Thr l + PP-Dol(-a1)GlcNAc(4-b1)GlcNAc(4-b1)Man[(6-a1)Man[(6-a1)Man(2-a1)Man](3-a1)Man(2-a1)Man](3-a1)Man(2-a1)Man(2-a1)Man(3-a1)Glc(3-a1)Glc(2-a1)Glc => Asn(-b1)GlcNAc(4-b1)GlcNAc(4-b1)Man[(6-a1)Man[(6-a1)Man(2-a1)Man](3-a1)Man(2-a1)Man](3-a1)Man(2-a1)Man(2-a1)Man(3-a1)Glc(3-a1)Glc(2-a1)Glc + Dolichyl diphosphate + 3 H+  (cytosol)
   Genes: SS50377_10396-t26_1-p1

48. 3-oxoacyl-[acyl-carrier-protein] synthase (n-C14:0) (3OAS140_1c)
   Dodecanoyl-ACP (n-C12:0ACP) + Malonyl-[acyl-carrier protein] => 3-Oxotetradecanoyl-[acyl-carrier protein] + Acyl carrier protein + CO2  (cytosol)
   Genes: SS50377_18628-t26_1-p1

49. 3 Nitrotyramine oxygen oxidoreductase deaminating  flavin containing   periplasm (3NTYROXDAppc)
   3 Nitrotyramine + H2O + O2 => 4 Hydroxy 3 Nitro Phenylacetaldehyde + Hydrogen peroxide + Ammonium  (extracellular space)
   Genes: SS50377_14280-t26_1-p1

50. protein aggregate reaction for biomass (protein_biomass)
   0.1364 L-Alanyl-tRNA(Ala) + 0.1349 L-Arginyl-tRNA(Arg) + 0.6245 L-Asparaginyl-tRNA(Asn) + 0.2994 L-Aspartyl-tRNA(Asp) + 0.0674 L-Cysteinyl-tRNA(Cys) + 0.1 N Formylmethionyl tRNA + 0.1353 L-Glutaminyl-tRNA(Gln) + 0.3505 L-Glutamyl-tRNA(Glu) + 0.1827 Glycyl-tRNA(Gly) + 0.1063 L-Histidyl-tRNA(His) + 0.3566 L-Isoleucyl-tRNA(Ile) + 0.3405 L-Leucyl-tRNA(Leu) + 0.5124 L-Lysine-tRNA (Lys) + 0.1019 L-Methionyl-tRNA (Met) + 0.1823 L-Phenylalanyl-tRNA(Phe) + 0.1085 L-Prolyl-tRNA(Pro) + 0.3055 L-Seryl-tRNA(Ser) + 0.2045 L-Threonyl-tRNA(Thr) + 0.02095 L-Tryptophanyl-tRNA(Trp) + 0.1379 L-Tyrosyl-tRNA(Tyr) + 0.203 L-Valyl-tRNA(Val) => protein  (cytosol)

51. dgl_prod7
   1 2 Diacyl sn glycerol dioctadecanoyl n C180 => diacyl - phosphatidylglycerol (total)  (cytosol)

52. lipid aggregate reaction for biomass (lipid_biomass)
   0.2 acyl - phosphatidylglycerol (total) + 4 diacyl - phosphatidylglycerol (total) + 35 Phosphatidylcholine (total) + 18 Phosphatidylethanolamine (total) + 1.5 Phosphatidylglycerol (total) + 4.25 Phosphatidylinositol (total) + 0.519 holesterol + 14 Sphingomyelin (generic) + 1.5 triacylglycerols (total) => lipid  (cytosol)

53. dgl_prod2
   1 2 Diacyl sn glycerol didodecanoyl n C120 => diacyl - phosphatidylglycerol (total)  (cytosol)

54. dgl_prod5
   1 2 Diacyl sn glycerol dihexadecanoyl n C160 => diacyl - phosphatidylglycerol (total)  (cytosol)

55. dgl_prod8
   1 2 Diacyl sn glycerol dioctadec 11 enoyl n C181 => diacyl - phosphatidylglycerol (total)  (cytosol)

56. dgl_prod6
   1 2 Diacyl sn glycerol dihexadec 9 enoyl n C161 => diacyl - phosphatidylglycerol (total)  (cytosol)

57. dgl_prod3
   1 2 Diacyl sn glycerol ditetradecanoyl n C140 => diacyl - phosphatidylglycerol (total)  (cytosol)

58. dgl_prod4
   1 2 Diacyl sn glycerol ditetradec 7 enoyl n C141 => diacyl - phosphatidylglycerol (total)  (cytosol)

59. dgl_prod1
   diacylglycerols (total) => diacyl - phosphatidylglycerol (total)  (cytosol)

60. Aspartate aminotransferase, glutamate forming (AATGc)
   3-Sulfino-L-alanine + 2-Oxoglutarate => 3-Sulfinopyruvate + L-Glutamate  (cytosol)
   Genes: SS50377_16236-t26_1-p1

61. Aspartate aminotransferase, cysteine forming (CYSATmc)
   L-Glutamate + Mercaptopyruvate => 2-Oxoglutarate + L-Cysteine  (cytosol)
   Genes: SS50377_16236-t26_1-p1

62. Aspartate aminotransferase, glutamate forming, mitochondria (AATGmc)
   3-Sulfino-L-alanine + 2-Oxoglutarate => 3-Sulfinopyruvate + L-Glutamate  (cytosol)
   Genes: SS50377_16236-t26_1-p1

63. Aspartate aminotransferase, cysteine forming, mitochondria (CYSATc)
   L-Glutamate + Mercaptopyruvate => 2-Oxoglutarate + L-Cysteine  (cytosol)
   Genes: SS50377_16236-t26_1-p1

64. L-Phenylalanine:2-oxoglutarate aminotransferase, chloroplast (POAThc)
   L-Glutamate + Phenylpyruvate => 2-Oxoglutarate + L-Phenylalanine  (cytosol)
   Genes: SS50377_16236-t26_1-p1

65. Aromatic amino acid aminotransferase phenylalanine (araphe2)
   (S)-3-Methyl-2-oxopentanoate + L-Phenylalanine => L-Isoleucine + Phenylpyruvate  (cytosol)

Genes: SS50377_15013-t26_1-p1, SS50377_15333-t26_1-p1, SS50377_13486-t26_1-p1, SS50377_14480-t26_1-p1, SS50377_15192-t26_1-p1, SS50377_18628-t26_1-p1, SS50377_11033-t26_1-p1, SS50377_12195-t26_1-p1, SS50377_10547-t26_1-p1, SS50377_14945-t26_1-p1, SS50377_12250-t26_1-p1, SS50377_17592-t26_1-p1, SS50377_16236-t26_1-p1, SS50377_16834-t26_1-p1, SS50377_13372-t26_1-p1, SS50377_16326-t26_1-p1, SS50377_13060-t26_1-p1, SS50377_15961-t26_1-p1, SS50377_16963-t26_1-p1, SS50377_16376-t26_1-p1, SS50377_13549-t26_1-p1, SS50377_15717-t26_1-p1, SS50377_14240-t26_1-p1, SS50377_12786-t26_1-p1, SS50377_15222-t26_1-p1, SS50377_12024-t26_1-p1, SS50377_10396-t26_1-p1, SS50377_14280-t26_1-p1